Cell Envelope Biosynthesis in Limosilactobacillus reuteri
Subsystem of Lreu_ca (Lactobacillus_reuteri_MM41A_GEM), a genome-scale metabolic model of Limosilactobacillus reuteri. It holds 101 reactions and 26 genes.
The model file names no subsystems; reactions are grouped by the subsystem or pathway that their identifiers have in BiGG, VMH, KEGG or MetaCyc, so a group may be only a fragment of its pathway.

1. 3-oxoacyl-[acyl-carrier-protein] reductase (n-C4:0) (3OAR40), EC 1.1.1.100
   Acetoacetyl-ACP + H+ + Nicotinamide adenine dinucleotide phosphate - reduced <=> (3R)-3-Hydroxyacyl-[acyl-carrier protein] + Nicotinamide adenine dinucleotide phosphate  (cytosol)
   Genes: G_MBLCLPDI_00742 or G_MBLCLPDI_01084

2. 3-hydroxyacyl-[acyl-carrier-protein] dehydratase (n-C4:0) (3HAD40), EC 4.2.1.58
   (3R)-3-Hydroxyacyl-[acyl-carrier protein] => But-2-enoyl-[acyl-carrier protein] + H2O  (cytosol)
   Genes: G_MBLCLPDI_01081

3. Enoyl-[acyl-carrier-protein] reductase (NADH) (n-C4:0) (EAR40x), EC 2.3.1.-
   But-2-enoyl-[acyl-carrier protein] + H+ + Nicotinamide adenine dinucleotide - reduced => Butyryl-ACP (n-C4:0ACP) + Nicotinamide adenine dinucleotide  (cytosol)
   Genes: G_MBLCLPDI_01077

4. 3-oxoacyl-[acyl-carrier-protein] synthase (n-C6:0) (3OAS60), EC 2.3.1.86
   Butyryl-ACP (n-C4:0ACP) + H+ + Malonyl-[acyl-carrier protein] => 3-Oxohexanoyl-[acyl-carrier protein] + Acyl carrier protein + CO2  (cytosol)
   Genes: G_MBLCLPDI_01083

5. 3-oxoacyl-[acyl-carrier-protein] reductase (n-C6:0) (3OAR60), EC 2.3.1.86
   3-Oxohexanoyl-[acyl-carrier protein] + H+ + Nicotinamide adenine dinucleotide phosphate - reduced <=> (R)-3-Hydroxyhexanoyl-[acyl-carrier protein] + Nicotinamide adenine dinucleotide phosphate  (cytosol)
   Genes: G_MBLCLPDI_00742 or G_MBLCLPDI_01084

6. 3-hydroxyacyl-[acyl-carrier-protein] dehydratase (n-C6:0) (3HAD60), EC 4.2.1.59
   (R)-3-Hydroxyhexanoyl-[acyl-carrier protein] => H2O + Trans-Hex-2-enoyl-[acyl-carrier protein]  (cytosol)
   Genes: G_MBLCLPDI_01081

7. Enoyl-[acyl-carrier-protein] reductase (NADH) (n-C6:0) (EAR60x), EC 2.3.1.-
   H+ + Nicotinamide adenine dinucleotide - reduced + Trans-Hex-2-enoyl-[acyl-carrier protein] => Hexanoyl-ACP (n-C6:0ACP) + Nicotinamide adenine dinucleotide  (cytosol)
   Genes: G_MBLCLPDI_01077

8. 3-oxoacyl-[acyl-carrier-protein] synthase (n-C8:0) (3OAS80), EC 2.3.1.86
   H+ + Hexanoyl-ACP (n-C6:0ACP) + Malonyl-[acyl-carrier protein] => 3-Oxooctanoyl-[acyl-carrier protein] + Acyl carrier protein + CO2  (cytosol)
   Genes: G_MBLCLPDI_01083

9. 3-oxoacyl-[acyl-carrier-protein] reductase (n-C8:0) (3OAR80), EC 2.3.1.86
   3-Oxooctanoyl-[acyl-carrier protein] + H+ + Nicotinamide adenine dinucleotide phosphate - reduced <=> (R)-3-Hydroxyoctanoyl-[acyl-carrier protein] + Nicotinamide adenine dinucleotide phosphate  (cytosol)
   Genes: G_MBLCLPDI_00742 or G_MBLCLPDI_01084

10. 3-hydroxyacyl-[acyl-carrier-protein] dehydratase (n-C8:0) (3HAD80), EC 4.2.1.59
   (R)-3-Hydroxyoctanoyl-[acyl-carrier protein] => H2O + Trans-Oct-2-enoyl-[acyl-carrier protein]  (cytosol)
   Genes: G_MBLCLPDI_01081

11. Enoyl-[acyl-carrier-protein] reductase (NADH) (n-C8:0) (EAR80x), EC 2.3.1.-
   H+ + Nicotinamide adenine dinucleotide - reduced + Trans-Oct-2-enoyl-[acyl-carrier protein] => Nicotinamide adenine dinucleotide + Octanoyl-ACP (n-C8:0ACP)  (cytosol)
   Genes: G_MBLCLPDI_01077

12. 3-oxoacyl-[acyl-carrier-protein] synthase (n-C10:0) (3OAS100), EC 2.3.1.86
   H+ + Malonyl-[acyl-carrier protein] + Octanoyl-ACP (n-C8:0ACP) => 3-Oxodecanoyl-[acyl-carrier protein] + Acyl carrier protein + CO2  (cytosol)
   Genes: G_MBLCLPDI_01083

13. 3-oxoacyl-[acyl-carrier-protein] reductase (n-C10:0) (3OAR100), EC 2.3.1.86
   3-Oxodecanoyl-[acyl-carrier protein] + H+ + Nicotinamide adenine dinucleotide phosphate - reduced <=> (R)-3-Hydroxydecanoyl-[acyl-carrier protein] + Nicotinamide adenine dinucleotide phosphate  (cytosol)
   Genes: G_MBLCLPDI_00742 or G_MBLCLPDI_01084

14. 3-hydroxyacyl-[acyl-carrier-protein] dehydratase (n-C10:0) (3HAD100), EC 4.2.1.59
   (R)-3-Hydroxydecanoyl-[acyl-carrier protein] => H2O + Trans-Dec-2-enoyl-[acyl-carrier protein]  (cytosol)
   Genes: G_MBLCLPDI_01081

15. Enoyl-[acyl-carrier-protein] reductase (NADH) (n-C10:0) (EAR100x), EC 2.3.1.-
   H+ + Nicotinamide adenine dinucleotide - reduced + Trans-Dec-2-enoyl-[acyl-carrier protein] => Decanoyl-ACP (n-C10:0ACP) + Nicotinamide adenine dinucleotide  (cytosol)
   Genes: G_MBLCLPDI_01077

16. 3-oxoacyl-[acyl-carrier-protein] synthase (n-C12:0) (3OAS120), EC 2.3.1.86
   Decanoyl-ACP (n-C10:0ACP) + H+ + Malonyl-[acyl-carrier protein] => 3-Oxododecanoyl-[acyl-carrier protein] + Acyl carrier protein + CO2  (cytosol)
   Genes: G_MBLCLPDI_01083

17. 3-oxoacyl-[acyl-carrier-protein] reductase (n-C12:0) (3OAR120), EC 2.3.1.86
   3-Oxododecanoyl-[acyl-carrier protein] + H+ + Nicotinamide adenine dinucleotide phosphate - reduced <=> (R)-3-Hydroxydodecanoyl-[acyl-carrier protein] + Nicotinamide adenine dinucleotide phosphate  (cytosol)
   Genes: G_MBLCLPDI_00742 or G_MBLCLPDI_01084

18. 3-hydroxyacyl-[acyl-carrier-protein] dehydratase (n-C12:0) (3HAD120), EC 4.2.1.59
   (R)-3-Hydroxydodecanoyl-[acyl-carrier protein] => H2O + Trans-Dodec-2-enoyl-[acyl-carrier protein]  (cytosol)
   Genes: G_MBLCLPDI_01081

19. Enoyl-[acyl-carrier-protein] reductase (NADH) (n-C12:0) (EAR120x), EC 2.3.1.-
   H+ + Nicotinamide adenine dinucleotide - reduced + Trans-Dodec-2-enoyl-[acyl-carrier protein] => Dodecanoyl-ACP (n-C12:0ACP) + Nicotinamide adenine dinucleotide  (cytosol)
   Genes: G_MBLCLPDI_01077

20. 3-oxoacyl-[acyl-carrier-protein] synthase (n-C14:0) (3OAS140), EC 2.3.1.86
   Dodecanoyl-ACP (n-C12:0ACP) + H+ + Malonyl-[acyl-carrier protein] => 3-Oxotetradecanoyl-[acyl-carrier protein] + Acyl carrier protein + CO2  (cytosol)
   Genes: G_MBLCLPDI_01083

21. 3-oxoacyl-[acyl-carrier-protein] reductase (n-C14:0) (3OAR140), EC 2.3.1.86
   3-Oxotetradecanoyl-[acyl-carrier protein] + H+ + Nicotinamide adenine dinucleotide phosphate - reduced <=> (R)-3-Hydroxytetradecanoyl-[acyl-carrier protein] + Nicotinamide adenine dinucleotide phosphate  (cytosol)
   Genes: G_MBLCLPDI_00742 or G_MBLCLPDI_01084

22. 3-hydroxyacyl-[acyl-carrier-protein] dehydratase (n-C14:0) (3HAD140), EC 4.2.1.59
   (R)-3-Hydroxytetradecanoyl-[acyl-carrier protein] => H2O + Trans-Tetradec-2-enoyl-[acyl-carrier protein]  (cytosol)
   Genes: G_MBLCLPDI_01081

23. Enoyl-[acyl-carrier-protein] reductase (NADH) (n-C14:0) (EAR140x), EC 2.3.1.-
   H+ + Nicotinamide adenine dinucleotide - reduced + Trans-Tetradec-2-enoyl-[acyl-carrier protein] => Myristoyl-ACP (n-C14:0ACP) + Nicotinamide adenine dinucleotide  (cytosol)
   Genes: G_MBLCLPDI_01077

24. 3-oxoacyl-[acyl-carrier-protein] synthase (n-C16:0) (3OAS160), EC 2.3.1.86
   H+ + Malonyl-[acyl-carrier protein] + Myristoyl-ACP (n-C14:0ACP) => 3-Oxohexadecanoyl-[acyl-carrier protein] + Acyl carrier protein + CO2  (cytosol)
   Genes: G_MBLCLPDI_01083

25. 3-oxoacyl-[acyl-carrier-protein] reductase (n-C16:0) (3OAR160), EC 2.3.1.86
   3-Oxohexadecanoyl-[acyl-carrier protein] + H+ + Nicotinamide adenine dinucleotide phosphate - reduced <=> R-3-hydroxypalmitoyl-[acyl-carrier protein] + Nicotinamide adenine dinucleotide phosphate  (cytosol)
   Genes: G_MBLCLPDI_00742 or G_MBLCLPDI_01084

26. 3-hydroxyacyl-[acyl-carrier-protein] dehydratase (n-C16:0) (3HAD160), EC 4.2.1.59
   R-3-hydroxypalmitoyl-[acyl-carrier protein] => H2O + Trans-Hexadec-2-enoyl-[acyl-carrier protein]  (cytosol)
   Genes: G_MBLCLPDI_01081

27. Enoyl-[acyl-carrier-protein] reductase (NADH) (n-C16:0) (EAR160x), EC 1.3.1.9
   H+ + Nicotinamide adenine dinucleotide - reduced + Trans-Hexadec-2-enoyl-[acyl-carrier protein] => Nicotinamide adenine dinucleotide + Palmitoyl-ACP (n-C16:0ACP)  (cytosol)
   Genes: G_MBLCLPDI_01077

28. 3-oxoacyl-[acyl-carrier-protein] synthase (n-C18:0) (3OAS180), EC 2.3.1.41
   H+ + Malonyl-[acyl-carrier protein] + Palmitoyl-ACP (n-C16:0ACP) => 3-Oxooctadecanoyl-[acyl-carrier protein] + Acyl carrier protein + CO2  (cytosol)
   Genes: G_MBLCLPDI_01083

29. 3-oxoacyl-[acyl-carrier-protein] reductase (n-C18:0) (3OAR180), EC 1.1.1.100
   3-Oxooctadecanoyl-[acyl-carrier protein] + H+ + Nicotinamide adenine dinucleotide phosphate - reduced <=> (R)-3-Hydroxyoctadecanoyl-[acyl-carrier protein] + Nicotinamide adenine dinucleotide phosphate  (cytosol)
   Genes: G_MBLCLPDI_00742 or G_MBLCLPDI_01084

30. 3-hydroxyacyl-[acyl-carrier-protein] dehydratase (n-C18:0) (3HAD180), EC 4.2.1.61
   (R)-3-Hydroxyoctadecanoyl-[acyl-carrier protein] => H2O + Trans-octadec-2-enoyl-[acyl-carrier protein]  (cytosol)
   Genes: G_MBLCLPDI_01081

31. Enoyl-[acyl-carrier-protein] reductase (NADH) (n-C18:0) (EAR180x), EC 1.3.1.9
   H+ + Nicotinamide adenine dinucleotide - reduced + Trans-octadec-2-enoyl-[acyl-carrier protein] => Nicotinamide adenine dinucleotide + Octadecanoyl-ACP (n-C18:0ACP)  (cytosol)
   Genes: G_MBLCLPDI_01077

32. Enoyl-[acyl-carrier-protein] reductase (NADPH) (n-C18:0) (EAR180y), EC 1.3.1.10
   H+ + Nicotinamide adenine dinucleotide phosphate - reduced + Trans-octadec-2-enoyl-[acyl-carrier protein] => Nicotinamide adenine dinucleotide phosphate + Octadecanoyl-ACP (n-C18:0ACP)  (cytosol)
   Genes: G_MBLCLPDI_01077

33. Acyl-[acyl-carrier-protein] synthetase (n-C14:0) (AACPS1), EC 6.2.1.20
   Acyl carrier protein + ATP + Tetradecanoate (n-C14:0) => AMP + Myristoyl-ACP (n-C14:0ACP) + Diphosphate  (cytosol)
   Genes: G_MBLCLPDI_01292

34. Acyl-[acyl-carrier-protein] synthetase  (n-C14:1) (AACPS2), EC 6.2.1.20
   Acyl carrier protein + ATP + Tetradecenoate (n-C14:1) => AMP + Diphosphate + Cis-tetradec-7-enoyl-[acyl-carrier protein] (n-C14:1)  (cytosol)
   Genes: G_MBLCLPDI_01292

35. 3-oxoacyl-[acyl-carrier-protein] synthase (n-C16:1) (3OAS161), EC 2.3.1.41
   H+ + Malonyl-[acyl-carrier protein] + Cis-tetradec-7-enoyl-[acyl-carrier protein] (n-C14:1) => 3-oxo-cis-palm-9-eoyl-[acyl-carrier protein] + Acyl carrier protein + CO2  (cytosol)
   Genes: G_MBLCLPDI_01083

36. 3-oxoacyl-[acyl-carrier-protein] reductase (n-C16:1) (3OAR161), EC 1.1.1.100
   3-oxo-cis-palm-9-eoyl-[acyl-carrier protein] + H+ + Nicotinamide adenine dinucleotide phosphate - reduced => (R)-3-hydroxy-cis-palm-9-eoyl-[acyl-carrier protein] + Nicotinamide adenine dinucleotide phosphate  (cytosol)
   Genes: G_MBLCLPDI_00742 or G_MBLCLPDI_01084

37. 3-hydroxyacyl-[acyl-carrier-protein] dehydratase (n-C16:1) (3HAD161), EC 4.2.1.61
   (R)-3-hydroxy-cis-palm-9-eoyl-[acyl-carrier protein] => H2O + Trans-3-cis-9-palmitoleoyl-[acyl-carrier protein]  (cytosol)
   Genes: G_MBLCLPDI_01081

38. Enoyl-[acyl-carrier-protein] reductase (NADH) (n-C16:1) (EAR161x), EC 1.3.1.9
   H+ + Nicotinamide adenine dinucleotide - reduced + Trans-3-cis-9-palmitoleoyl-[acyl-carrier protein] => Cis-hexadec-9-enoyl-[acyl-carrier protein] (n-C16:1) + Nicotinamide adenine dinucleotide  (cytosol)
   Genes: G_MBLCLPDI_01077

39. 3-oxoacyl-[acyl-carrier-protein] synthase (n-C18:1) (3OAS181), EC 2.3.1.179
   H+ + Cis-hexadec-9-enoyl-[acyl-carrier protein] (n-C16:1) + Malonyl-[acyl-carrier protein] => 3-oxo-cis-vacc-11-enoyl-[acyl-carrier protein] + Acyl carrier protein + CO2  (cytosol)
   Genes: G_MBLCLPDI_01083

40. 3-oxoacyl-[acyl-carrier-protein] reductase (n-C18:1) (3OAR181), EC 1.1.1.100
   3-oxo-cis-vacc-11-enoyl-[acyl-carrier protein] + H+ + Nicotinamide adenine dinucleotide phosphate - reduced => (R)-3-hydroxy-cis-vacc-11-enoyl-[acyl-carrier protein] + Nicotinamide adenine dinucleotide phosphate  (cytosol)
   Genes: G_MBLCLPDI_00742 or G_MBLCLPDI_01084

41. 3-hydroxyacyl-[acyl-carrier-protein] dehydratase (n-C18:1) (3HAD181), EC 4.2.1.61
   (R)-3-hydroxy-cis-vacc-11-enoyl-[acyl-carrier protein] => H2O + Trans-3-cis-11-vacceoyl-[acyl-carrier protein]  (cytosol)
   Genes: G_MBLCLPDI_01081

42. Enoyl-[acyl-carrier-protein] reductase (NADH) (n-C18:1) (EAR181x), EC 1.3.1.9
   H+ + Nicotinamide adenine dinucleotide - reduced + Trans-3-cis-11-vacceoyl-[acyl-carrier protein] => Nicotinamide adenine dinucleotide + Cis-octadec-11-enoyl-[acyl-carrier protein] (n-C18:1)  (cytosol)
   Genes: G_MBLCLPDI_01077

43. Enoyl-[acyl-carrier-protein] reductase (NADPH) (n-C18:1) (EAR181y), EC 1.3.1.10
   H+ + Nicotinamide adenine dinucleotide phosphate - reduced + Trans-3-cis-11-vacceoyl-[acyl-carrier protein] => Nicotinamide adenine dinucleotide phosphate + Cis-octadec-11-enoyl-[acyl-carrier protein] (n-C18:1)  (cytosol)
   Genes: G_MBLCLPDI_01077

44. Acyl-[acyl-carrier-protein] synthetase  (n-C16:0) (AACPS3), EC 6.2.1.20
   Acyl carrier protein + ATP + Hexadecanoate (n-C16:0) => AMP + Palmitoyl-ACP (n-C16:0ACP) + Diphosphate  (cytosol)
   Genes: G_MBLCLPDI_01292

45. Acyl-[acyl-carrier-protein] synthetase  (n-C16:1) (AACPS4)
   Acyl carrier protein + ATP + Hexadecenoate (n-C16:1) => AMP + Cis-hexadec-9-enoyl-[acyl-carrier protein] (n-C16:1) + Diphosphate  (cytosol)
   Genes: G_MBLCLPDI_01292

46. Acyl-[acyl-carrier-protein] synthetase  (n-C18:1) (AACPS5)
   Acyl carrier protein + ATP + Octadecenoate (n-C18:1) => AMP + Cis-octadec-11-enoyl-[acyl-carrier protein] (n-C18:1) + Diphosphate  (cytosol)
   Genes: G_MBLCLPDI_01292

47. Acyl-[acyl-carrier-protein] synthetase  (n-C18:0) (AACPS6), EC 6.2.1.20
   Acyl carrier protein + ATP + Octadecanoate (n-C18:0) => AMP + Octadecanoyl-ACP (n-C18:0ACP) + Diphosphate  (cytosol)
   Genes: G_MBLCLPDI_01292

48. Acyl-[acyl-carrier-protein] synthetase  (n-C12:0) (AACPS7), EC 6.2.1.
   Acyl carrier protein + ATP + Dodecanoate (n-C12:0) => AMP + Dodecanoyl-ACP (n-C12:0ACP) + Diphosphate  (cytosol)
   Genes: G_MBLCLPDI_01292

49. Acyl-[acyl-carrier-protein] synthetase  (n-C10:0) (AACPS8), EC 6.2.1.20
   Acyl carrier protein + ATP + Decanoate (n-C10:0) => AMP + Decanoyl-ACP (n-C10:0ACP) + Diphosphate  (cytosol)
   Genes: G_MBLCLPDI_01292

50. Acyl-[acyl-carrier-protein] synthetase  (n-C8:0) (AACPS9), EC 6.2.1.
   Acyl carrier protein + ATP + Octanoate (n-C8:0) => AMP + Octanoyl-ACP (n-C8:0ACP) + Diphosphate  (cytosol)
   Genes: G_MBLCLPDI_01292

51. Fatty-acyl-ACP hydrolase (FA80ACPHi), EC 3.1.2.21
   H2O + Octanoyl-ACP (n-C8:0ACP) => Acyl carrier protein + H+ + Octanoate (n-C8:0)  (cytosol)

52. Enoyl-[acyl-carrier-protein] reductase (NADPH) (n-C16:1) (EAR161y), EC 1.3.1.10
   H+ + Nicotinamide adenine dinucleotide phosphate - reduced + Trans-3-cis-9-palmitoleoyl-[acyl-carrier protein] => Cis-hexadec-9-enoyl-[acyl-carrier protein] (n-C16:1) + Nicotinamide adenine dinucleotide phosphate  (cytosol)
   Genes: G_MBLCLPDI_01077

53. Enoyl-[acyl-carrier-protein] reductase (NADPH) (n-C16:0) (EAR160y), EC 1.3.1.10
   H+ + Nicotinamide adenine dinucleotide phosphate - reduced + Trans-Hexadec-2-enoyl-[acyl-carrier protein] => Nicotinamide adenine dinucleotide phosphate + Palmitoyl-ACP (n-C16:0ACP)  (cytosol)
   Genes: G_MBLCLPDI_01077

54. Enoyl-[acyl-carrier-protein] reductase (NADPH) (n-C14:0) (EAR140y), EC 2.3.1.86
   H+ + Nicotinamide adenine dinucleotide phosphate - reduced + Trans-Tetradec-2-enoyl-[acyl-carrier protein] => Myristoyl-ACP (n-C14:0ACP) + Nicotinamide adenine dinucleotide phosphate  (cytosol)
   Genes: G_MBLCLPDI_01077

55. Enoyl-[acyl-carrier-protein] reductase (NADPH) (n-C12:0) (EAR120y), EC 2.3.1.86
   H+ + Nicotinamide adenine dinucleotide phosphate - reduced + Trans-Dodec-2-enoyl-[acyl-carrier protein] => Dodecanoyl-ACP (n-C12:0ACP) + Nicotinamide adenine dinucleotide phosphate  (cytosol)
   Genes: G_MBLCLPDI_01077

56. Enoyl-[acyl-carrier-protein] reductase (NADPH) (n-C10:0) (EAR100y), EC 2.3.1.86
   H+ + Nicotinamide adenine dinucleotide phosphate - reduced + Trans-Dec-2-enoyl-[acyl-carrier protein] => Decanoyl-ACP (n-C10:0ACP) + Nicotinamide adenine dinucleotide phosphate  (cytosol)
   Genes: G_MBLCLPDI_01077

57. Trans-2-decenoyl-ACP isomerase (T2DECAI)
   Trans-Dec-2-enoyl-[acyl-carrier protein] <=> Cis-dec-3-enoyl-[acyl-carrier protein] (n-C10:1)  (cytosol)

58. 3-oxoacyl-[acyl-carrier-protein] synthase (n-C12:1) (3OAS121), EC 2.3.1.41
   Cis-dec-3-enoyl-[acyl-carrier protein] (n-C10:1) + H+ + Malonyl-[acyl-carrier protein] => 3-oxo-cis-dodec-5-enoyl-[acyl-carrier protein] + Acyl carrier protein + CO2  (cytosol)
   Genes: G_MBLCLPDI_01083

59. 3-oxoacyl-[acyl-carrier-protein] reductase (n-C12:1) (3OAR121), EC 1.1.1.100
   3-oxo-cis-dodec-5-enoyl-[acyl-carrier protein] + H+ + Nicotinamide adenine dinucleotide phosphate - reduced => (R)-3-hydroxy-cis-dodec-5-enoyl-[acyl-carrier protein] + Nicotinamide adenine dinucleotide phosphate  (cytosol)
   Genes: G_MBLCLPDI_00742 or G_MBLCLPDI_01084

60. 3-hydroxyacyl-[acyl-carrier-protein] dehydratase (n-C12:1) (3HAD121), EC 4.2.1.61
   (R)-3-hydroxy-cis-dodec-5-enoyl-[acyl-carrier protein] => H2O + Trans-3-cis-5-dodecenoyl-[acyl-carrier protein]  (cytosol)
   Genes: G_MBLCLPDI_01081

61. Enoyl-[acyl-carrier-protein] reductase (NADH) (n-C12:1) (EAR121x), EC 1.3.1.9
   H+ + Nicotinamide adenine dinucleotide - reduced + Trans-3-cis-5-dodecenoyl-[acyl-carrier protein] => Cis-dodec-5-enoyl-[acyl-carrier protein] (n-C12:1) + Nicotinamide adenine dinucleotide  (cytosol)
   Genes: G_MBLCLPDI_01077

62. 3-oxoacyl-[acyl-carrier-protein] synthase (n-C14:1) (3OAS141), EC 2.3.1.41
   Cis-dodec-5-enoyl-[acyl-carrier protein] (n-C12:1) + H+ + Malonyl-[acyl-carrier protein] => 3-oxo-cis-myristol-7-eoyl-[acyl-carrier protein] + Acyl carrier protein + CO2  (cytosol)
   Genes: G_MBLCLPDI_01083

63. 3-oxoacyl-[acyl-carrier-protein] reductase (n-C14:1) (3OAR141), EC 1.1.1.100
   3-oxo-cis-myristol-7-eoyl-[acyl-carrier protein] + H+ + Nicotinamide adenine dinucleotide phosphate - reduced => (R)-3-hydroxy-cis-myristol-7-eoyl-[acyl-carrier protein] + Nicotinamide adenine dinucleotide phosphate  (cytosol)
   Genes: G_MBLCLPDI_00742 or G_MBLCLPDI_01084

64. 3-hydroxyacyl-[acyl-carrier-protein] dehydratase (n-C14:1) (3HAD141), EC 4.2.1.61
   (R)-3-hydroxy-cis-myristol-7-eoyl-[acyl-carrier protein] => H2O + Trans-3-cis-7-myristoleoyl-[acyl-carrier protein]  (cytosol)
   Genes: G_MBLCLPDI_01081

65. Enoyl-[acyl-carrier-protein] reductase (NADH) (n-C14:1) (EAR141x), EC 1.3.1.9
   H+ + Nicotinamide adenine dinucleotide - reduced + Trans-3-cis-7-myristoleoyl-[acyl-carrier protein] => Nicotinamide adenine dinucleotide + Cis-tetradec-7-enoyl-[acyl-carrier protein] (n-C14:1)  (cytosol)
   Genes: G_MBLCLPDI_01077

66. Enoyl-[acyl-carrier-protein] reductase (NADPH) (n-C14:1) (EAR141y), EC 1.3.1.10
   H+ + Nicotinamide adenine dinucleotide phosphate - reduced + Trans-3-cis-7-myristoleoyl-[acyl-carrier protein] => Nicotinamide adenine dinucleotide phosphate + Cis-tetradec-7-enoyl-[acyl-carrier protein] (n-C14:1)  (cytosol)
   Genes: G_MBLCLPDI_01077

67. Enoyl-[acyl-carrier-protein] reductase (NADPH) (n-C12:1) (EAR121y), EC 1.3.1.10
   H+ + Nicotinamide adenine dinucleotide phosphate - reduced + Trans-3-cis-5-dodecenoyl-[acyl-carrier protein] => Cis-dodec-5-enoyl-[acyl-carrier protein] (n-C12:1) + Nicotinamide adenine dinucleotide phosphate  (cytosol)
   Genes: G_MBLCLPDI_01077

68. Enoyl-[acyl-carrier-protein] reductase (NADPH) (n-C8:0) (EAR80y), EC 2.3.1.86
   H+ + Nicotinamide adenine dinucleotide phosphate - reduced + Trans-Oct-2-enoyl-[acyl-carrier protein] => Nicotinamide adenine dinucleotide phosphate + Octanoyl-ACP (n-C8:0ACP)  (cytosol)
   Genes: G_MBLCLPDI_01077

69. Enoyl-[acyl-carrier-protein] reductase (NADPH) (n-C6:0) (EAR60y), EC 2.3.1.86
   H+ + Nicotinamide adenine dinucleotide phosphate - reduced + Trans-Hex-2-enoyl-[acyl-carrier protein] => Hexanoyl-ACP (n-C6:0ACP) + Nicotinamide adenine dinucleotide phosphate  (cytosol)
   Genes: G_MBLCLPDI_01077

70. Enoyl-[acyl-carrier-protein] reductase (NADPH) (n-C4:0) (EAR40y), EC 2.3.1.86
   But-2-enoyl-[acyl-carrier protein] + H+ + Nicotinamide adenine dinucleotide phosphate - reduced => Butyryl-ACP (n-C4:0ACP) + Nicotinamide adenine dinucleotide phosphate  (cytosol)
   Genes: G_MBLCLPDI_01077

71. D-alanine-D-alanine ligase (reversible) (ALAALAr), EC 6.3.2.4
   2 D-Alanine + ATP <=> ADP + D-Alanyl-D-alanine + H+ + Phosphate  (cytosol)
   Genes: G_MBLCLPDI_00526

72. UDP-N-acetylmuramoyl-L-alanyl-D-glutamyl-meso-2,6-diaminopimeloyl-D-alanyl-D-alanine synthetase (UGMDDS), EC 6.3.2.10
   D-Alanyl-D-alanine + ATP + UDP-N-acetylmuramoyl-L-alanyl-D-gamma-glutamyl-meso-2,6-diaminopimelate => ADP + H+ + Phosphate + UDP-N-acetylmuramoyl-L-alanyl-D-glutamyl-meso-2,6-diaminopimeloyl-D-alanyl-D-alanine  (cytosol)
   Genes: G_MBLCLPDI_00261

73. Phospho-N-acetylmuramoyl-pentapeptide-transferase (meso-2,6-diaminopimelate) (PAPPT3), EC 2.7.8.13
   Undecaprenyl phosphate + UDP-N-acetylmuramoyl-L-alanyl-D-glutamyl-meso-2,6-diaminopimeloyl-D-alanyl-D-alanine => Undecaprenyl-diphospho-N-acetylmuramoyl-L-alanyl-D-glutamyl-meso-2,6-diaminopimeloyl-D-alanyl-D-alanine + UMP  (cytosol)
   Genes: G_MBLCLPDI_00670

74. UDP-N-acetylglucosamine-N-acetylmuramyl-(pentapeptide)pyrophosphoryl-undecaprenol N-acetylglucosamine transferase (UAGPT3), EC 2.4.1.227
   UDP-N-acetyl-D-glucosamine + Undecaprenyl-diphospho-N-acetylmuramoyl-L-alanyl-D-glutamyl-meso-2,6-diaminopimeloyl-D-alanyl-D-alanine => H+ + Undecaprenyl-diphospho-N-acetylmuramoyl-(N-acetylglucosamine)-L-ala-D-glu-meso-2,6-diaminopimeloyl-D-ala-D-ala + UDP  (cytosol)
   Genes: G_MBLCLPDI_00672

75. Fatty-acid-CoA thioesterase (decanoate) (FACOAE100), EC 3.1.2.2
   Decanoyl-CoA (n-C10:0CoA) + H2O => Coenzyme A + Decanoate (n-C10:0) + H+  (cytosol)

76. Fatty-acid-CoA thioesterase (hexadecanoate) (FACOAE160), EC 3.1.2.22
   H2O + Palmitoyl-CoA (n-C16:0CoA) => Coenzyme A + H+ + Hexadecanoate (n-C16:0)  (cytosol)
   Genes: G_MBLCLPDI_00410

77. Fatty-acid-CoA ligase (tetradecanoate transport via vectoral Co-A coupling) (FACOAL140t2pp)
   ATP [cytosol] + Coenzyme A [cytosol] + H+ [periplasm] + Tetradecanoate (n-C14:0) [periplasm] => AMP [cytosol] + H+ [cytosol] + Diphosphate [cytosol] + Tetradecanoyl-CoA (n-C14:0CoA) [cytosol]

78. Fatty-acid-CoA thioesterase (tetradecanoate) (FACOAE140), EC 3.1.2.2
   H2O + Tetradecanoyl-CoA (n-C14:0CoA) => Coenzyme A + H+ + Tetradecanoate (n-C14:0)  (cytosol)
   Genes: G_MBLCLPDI_00410

79. Fatty-acid-CoA ligase (tetradecenoate transport via vectoral Co-A coupling) (FACOAL141t2pp)
   ATP [cytosol] + Coenzyme A [cytosol] + H+ [periplasm] + Tetradecenoate (n-C14:1) [periplasm] => AMP [cytosol] + H+ [cytosol] + Diphosphate [cytosol] + Tetradecenoyl-CoA (n-C14:1CoA) [cytosol]

80. Fatty-acid-CoA thioesterase (tetradecenoate) (FACOAE141)
   H2O + Tetradecenoyl-CoA (n-C14:1CoA) => Coenzyme A + H+ + Tetradecenoate (n-C14:1)  (cytosol)

81. Fatty-acid-CoA ligase (hexadecenoate transport via vectoral Co-A coupling) (FACOAL161t2pp)
   ATP [cytosol] + Coenzyme A [cytosol] + H+ [periplasm] + Hexadecenoate (n-C16:1) [periplasm] => AMP [cytosol] + H+ [cytosol] + Hexadecenoyl-CoA (n-C16:1CoA) [cytosol] + Diphosphate [cytosol]

82. Fatty-acid-CoA thioesterase (hexadecenoate) (FACOAE161)
   H2O + Hexadecenoyl-CoA (n-C16:1CoA) => Coenzyme A + H+ + Hexadecenoate (n-C16:1)  (cytosol)
   Genes: G_MBLCLPDI_00410

83. Glucosamine-1-phosphate N-acetyltransferase (G1PACT), EC 2.3.1.157
   Acetyl-CoA + D-Glucosamine 1-phosphate => N-Acetyl-D-glucosamine 1-phosphate + Coenzyme A + H+  (cytosol)
   Genes: G_MBLCLPDI_00238

84. UDP-N-acetylglucosamine diphosphorylase (UAGDP), EC 2.7.7.23
   N-Acetyl-D-glucosamine 1-phosphate + H+ + UTP => Diphosphate + UDP-N-acetyl-D-glucosamine  (cytosol)
   Genes: G_MBLCLPDI_00238

85. UDP-N-acetylglucosamine 1-carboxyvinyltransferase (UAGCVT), EC 2.5.1.7
   Phosphoenolpyruvate + UDP-N-acetyl-D-glucosamine => Phosphate + UDP-N-acetyl-3-O-(1-carboxyvinyl)-D-glucosamine  (cytosol)
   Genes: G_MBLCLPDI_00250 or G_MBLCLPDI_00519

86. UDP-N-acetylenolpyruvoylglucosamine reductase (UAPGR), EC 1.3.1.98
   H+ + Nicotinamide adenine dinucleotide phosphate - reduced + UDP-N-acetyl-3-O-(1-carboxyvinyl)-D-glucosamine => Nicotinamide adenine dinucleotide phosphate + UDP-N-acetylmuramate  (cytosol)
   Genes: G_MBLCLPDI_00444

87. UDP-N-acetylmuramoyl-L-alanine synthetase (UAMAS), EC 6.3.2.8
   L-Alanine + ATP + UDP-N-acetylmuramate => ADP + H+ + Phosphate + UDP-N-acetylmuramoyl-L-alanine  (cytosol)
   Genes: G_MBLCLPDI_01385

88. UDP-N-acetylmuramoyl-L-alanyl-D-glutamate synthetase (UAMAGS), EC 6.3.2.9
   ATP + D-Glutamate + UDP-N-acetylmuramoyl-L-alanine => ADP + H+ + Phosphate + UDP-N-acetylmuramoyl-L-alanyl-D-glutamate  (cytosol)
   Genes: G_MBLCLPDI_00671

89. UDP-N-acetylmuramoyl-L-alanyl-D-glutamyl-meso-2,6-diaminopimelate synthetase (UAAGDS), EC 6.3.2.13
   Meso-2,6-Diaminoheptanedioate + ATP + UDP-N-acetylmuramoyl-L-alanyl-D-glutamate => ADP + H+ + Phosphate + UDP-N-acetylmuramoyl-L-alanyl-D-gamma-glutamyl-meso-2,6-diaminopimelate  (cytosol)
   Genes: G_MBLCLPDI_00499 or G_MBLCLPDI_02102

90. UTP-glucose-1-phosphate uridylyltransferase (irreversible) (GALUi), EC 2.7.7.9
   D-Glucose 1-phosphate + H+ + UTP => Diphosphate + UDPglucose  (cytosol)
   Genes: G_MBLCLPDI_00403

91. Glutamine-fructose-6-phosphate transaminase (GF6PTA), EC 2.6.1.16
   D-Fructose 6-phosphate + L-Glutamine => D-Glucosamine 6-phosphate + L-Glutamate  (cytosol)
   Genes: G_MBLCLPDI_00451

92. Phosphoglucosamine mutase (PGAMT), EC 5.4.2.10
   D-Glucosamine 1-phosphate <=> D-Glucosamine 6-phosphate  (cytosol)
   Genes: G_MBLCLPDI_00450

93. Glutamate racemase (GLUR), EC 5.1.1.3
   D-Glutamate <=> L-Glutamate  (cytosol)
   Genes: G_MBLCLPDI_00591

94. Myo-inositol 1-phosphatase (MI1PP), EC 3.1.3.25
   H2O + 1D-myo-Inositol 1-phosphate => Myo-Inositol + Phosphate  (cytosol)
   Genes: G_MBLCLPDI_00718

95. Murein polymerizing transglycosylase (MPTGex)
   2 Undecaprenyl-diphospho-N-acetylmuramoyl-(N-acetylglucosamine)-L-ala-D-glu-meso-2,6-diaminopimeloyl-D-ala-D-ala => 2 H+ + Two linked disacharide pentapeptide murein units (uncrosslinked, middle of chain) + 2 Undecaprenyl diphosphate  (extracellular space)
   Genes: G_MBLCLPDI_01404

96. Murein crosslinking transpeptidase 1A:(A2pm->D-ala) (periplasm) (MCTP1Aex)
   Two linked disacharide pentapeptide murein units (uncrosslinked, middle of chain) => D-Alanine + Two disacharide linked murein units, pentapeptide crosslinked tetrapeptide (A2pm->D-ala) (middle of chain)  (extracellular space)
   Genes: G_MBLCLPDI_01404

97. Murein crosslinking transpeptidase 1B:(A2pm->A2pm) (periplasm) (MCTP1Bex)
   Two linked disacharide pentapeptide murein units (uncrosslinked, middle of chain) => D-Alanyl-D-alanine + Two disacharide linked murein units, pentapeptide corsslinked tripeptide (A2pm->A2pm) (middle of chain)  (extracellular space)
   Genes: G_MBLCLPDI_01404

98. Murein polymerizing transglycosylase 2 (three linked units) (MPTG2ex)
   Two linked disacharide pentapeptide murein units (uncrosslinked, middle of chain) + Undecaprenyl-diphospho-N-acetylmuramoyl-(N-acetylglucosamine)-L-ala-D-glu-meso-2,6-diaminopimeloyl-D-ala-D-ala => H+ + Three linked disacharide pentapeptide murein units (uncrosslinked, middle of chain) + Undecaprenyl diphosphate  (extracellular space)
   Genes: G_MBLCLPDI_01404

99. Murein crosslinking transpeptidase 1A:(A2pm->D-ala) (periplasm) (MCTP2Aex)
   Three linked disacharide pentapeptide murein units (uncrosslinked, middle of chain) => 2 D-Alanine + Three disacharide linked murein units (pentapeptide crosslinked tetrapeptide (A2pm->D-ala) tetrapeptide corsslinked tetrapeptide (A2pm->D-ala)) (middle of chain)  (extracellular space)
   Genes: G_MBLCLPDI_01404

100. DTDP-4-dehydrorhamnose reductase (TDPDRR), EC 1.1.1.133
   DTDP-4-dehydro-6-deoxy-L-mannose + H+ + Nicotinamide adenine dinucleotide phosphate - reduced => DTDP-L-rhamnose + Nicotinamide adenine dinucleotide phosphate  (cytosol)
   Genes: G_MBLCLPDI_01180

101. Undecaprenyl-diphosphatase (UDCPDP)
   H2O + Undecaprenyl diphosphate => H+ + Phosphate + Undecaprenyl phosphate  (cytosol)